blankName (saracardoso/Metabolic_Models): CoA synthesis
Organism: Homo sapiens
3 reactions and 1 gene.

reaction | equation | compartment | EC | gene rule | PMID
Pyrophasphatase (Dephospho Coenzyme A, Extracellular) | H2O + dephospho-CoA => AMP + 2 H+ + phosphopantetheine | extracellular | - | - | - Closed in the default model.
Phosphatase, Extracellular | H2O + phosphopantetheine => Pi + pantetheine | extracellular | - | - | - Closed in the default model.
Phosphopantothenate-Cysteine Ligase | ATP + cysteine + D-4-phosphopantothenate => (R)-4-phosphopantothenoyl-cysteine + AMP + H+ + PPi | cytosol | 3.1.3.4 | PPCS | -